Path2Models BMID000000140326: Zeatin biosynthesis
Organism: Kosmotoga olearia (strain TBF 19.5.1)
1 reaction and 1 gene.
The model assigns no subsystems; reactions are grouped by the KEGG pathway of their KEGG reaction, so a group may be only a fragment of its pathway. Arrows are two-way because the pipeline did not curate directions.

1. delta2-isopentenyl-diphosphate:tRNA isopentenyltransferase (MNXR59223_i), EC 2.5.1.75, 2.5.1.8
   Dimethylallyl diphosphate + polynucleotide <=> diphosphate(3-) + tRNA containing 6-isopentenyladenosine  (intracellular)
   Genes: Kole_0280